Citrate cycle (TCA cycle) in Calothrix sp. PCC 7507
Subsystem of Path2Models BMID000000142188, a genome-scale metabolic model of Calothrix sp. PCC 7507. It holds 24 reactions and 16 genes.
The model assigns no subsystems; reactions are grouped by the KEGG pathway of their KEGG reaction, so a group may be only a fragment of its pathway. Arrows are two-way because the pipeline did not curate directions.

- H(+) + oxalatosuccinate(3-) <=> CO(2) + 2-oxoglutarate in the intracellular. oxalosuccinate carboxy-lyase (2-oxoglutarate-forming) (EC 1.1.1.41, 1.1.1.42, 4.1.1.-), encoded by Cal7507_6116.
- NAD(+) + isocitrate(3-) <=> NADH(2-) + CO(2) + 2-oxoglutarate in the intracellular. Isocitrate:NAD+ oxidoreductase (decarboxylating) (EC 1.1.1.286, 1.1.1.41), encoded by Cal7507_6116.
- 2 H(+) + CO(2) + 2 reduced ferredoxin + succinyl-CoA(5-) <=> CoA + 2 oxidized ferredoxin + 2-oxoglutarate in the intracellular. 2-oxoglutarate:ferredoxin oxidoreductase (decarboxylating) (EC 1.2.7.3), encoded by Cal7507_5463.
- 2 H(+) + 2-oxoglutarate + Thiamine diphosphate <=> CO(2) + 3-Carboxy-1-hydroxypropyl-ThPP in the intracellular. R00621 (EC 1.2.4.2), encoded by Cal7507_5463.
- [Dihydrolipoyllysine-residue succinyltransferase] S-succinyldihydrolipoyllysine + Thiamine diphosphate <=> 3-Carboxy-1-hydroxypropyl-ThPP + Enzyme N6-(lipoyl)lysine in the intracellular. R03316 (EC 1.2.4.2), encoded by Cal7507_5463.
- H(+) + [Dihydrolipoyllysine-residue acetyltransferase] S-acetyldihydrolipoyllysine + Thiamine diphosphate <=> 2-Hydroxyethyl-ThPP + Enzyme N6-(lipoyl)lysine in the intracellular. R03270 (EC 1.2.4.1), encoded by Cal7507_0918 or Cal7507_5998 or Cal7507_4616 or Cal7507_5463.
- H(+) + H(+) + pyruvate + Thiamine diphosphate <=> CO(2) + 2-Hydroxyethyl-ThPP in the intracellular. pyruvate:thiamin diphosphate acetaldehydetransferase (decarboxylating) (EC 1.2.4.1, 2.2.1.6, 4.1.1.1), encoded by Cal7507_0918 or Cal7507_5998 or Cal7507_0282 or Cal7507_3297 or Cal7507_4344 or Cal7507_4616 or Cal7507_5463.
- H(+) + CO(2) + reduced ferredoxin + acetyl-CoA(4-) <=> CoA + oxidized ferredoxin + pyruvate in the intracellular. pyruvate:ferredoxin 2-oxidoreductase (CoA-acetylating) (EC 1.2.7.-, 1.2.7.1), encoded by Cal7507_0918 or Cal7507_4616 or Cal7507_5463 or Cal7507_5998 or Cal7507_5433.
- CO(2) + ADP + phosphoenolpyruvate <=> ATP + oxaloacetate in the intracellular. ATP:oxaloacetate carboxy-lyase (transphosphorylating;phosphoenolpyruvate-forming) (EC 4.1.1.49), encoded by Cal7507_6141.
- H2O + acetyl-CoA(4-) + oxaloacetate <=> H(+) + CoA + citrate in the intracellular. acetyl-CoA:oxaloacetate C-acetyltransferase (thioester-hydrolysing) (EC 2.3.3.1, 2.3.3.3, 4.1.3.7), encoded by Cal7507_2382.
- H2O + cis-aconitate(3-) <=> citrate in the intracellular. citrate hydro-lyase (cis-aconitate-forming) (EC 4.2.1.3, 4.2.1.4), encoded by Cal7507_4078.
- CoA + citrate + ATP <=> acetyl-CoA(4-) + oxaloacetate + ADP + phosphate in the intracellular. acetyl-CoA:oxaloacetate C-acetyltransferase [(pro-S)-carboxymethyl-forming, ADP-phosphorylating] (EC 2.3.3.8, 4.1.3.6), encoded by Cal7507_2382.
- dihydrolipoylprotein + acetyl-CoA(4-) <=> CoA + [Dihydrolipoyllysine-residue acetyltransferase] S-acetyldihydrolipoyllysine in the intracellular. acetyl-CoA:enzyme N6-(dihydrolipoyl)lysine S-acetyltransferase (EC 2.3.1.12), encoded by Cal7507_4616 or Cal7507_0918 or Cal7507_5463 or Cal7507_5998.
- H(+) + NADH(2-) + oxaloacetate <=> NAD(+) + (S)-malate in the intracellular. (S)-malate:NAD+ oxidoreductase (EC 1.1.1.299, 1.1.1.37, 1.1.1.38), encoded by Cal7507_2202.
- H(+) + NADH(2-) + Enzyme N6-(lipoyl)lysine <=> dihydrolipoylprotein + NAD(+) in the intracellular. enzyme N6-(dihydrolipoyl)lysine:NAD+ oxidoreductase (EC 1.8.1.4), encoded by Cal7507_5463 or Cal7507_0918 or Cal7507_4616 or Cal7507_5998.
- dihydrolipoylprotein + succinyl-CoA(5-) <=> CoA + [Dihydrolipoyllysine-residue succinyltransferase] S-succinyldihydrolipoyllysine in the intracellular. succinyl-CoA:enzyme N6-(dihydrolipoyl)lysine S-succinyltransferase (EC 2.3.1.61), encoded by Cal7507_5463.
- H(+) + oxaloacetate + GTP <=> CO(2) + GDP(2-) + phosphoenolpyruvate in the intracellular. GTP:oxaloacetate carboxy-lyase (adding GTP;phosphoenolpyruvate-forming) (EC 4.1.1.32), encoded by Cal7507_6141.
- H(+) + CO(2) + phosphoenolpyruvate + IDP <=> ITP(3-) + oxaloacetate in the intracellular. ITP:oxaloacetate carboxy-lyase (adding ITP; phosphoenolpyruvate-forming) (EC 4.1.1.32, 4.1.1.49), encoded by Cal7507_6141.
- H(+) + phosphate + IDP + succinyl-CoA(5-) <=> CoA + succinate(2-) + ITP(3-) in the intracellular. Succinate:CoA ligase (IDP-forming) (EC 6.2.1.4), encoded by Cal7507_2576 or Cal7507_2577.
- ADP + phosphate + succinyl-CoA(5-) <=> CoA + succinate(2-) + ATP in the intracellular. Succinate:CoA ligase (ADP-forming) (EC 6.2.1.4, 6.2.1.5), encoded by Cal7507_2576 or Cal7507_2577.
- H(+) + CoA + succinate(2-) + GTP <=> GDP(2-) + phosphate + succinyl-CoA(5-) in the intracellular. Succinate:CoA ligase (GDP-forming) (EC 6.2.1.4), encoded by Cal7507_2576 or Cal7507_2577.
- succinate(2-) + Ubiquinone <=> Ubiquinol + fumarate(2-) in the intracellular. Succinate:ubiquinone oxidoreductase (EC 1.3.5.1), encoded by Cal7507_2832.
- H(+) + oxalatosuccinate(3-) + NADPH <=> NADP(+) + isocitrate(3-) in the intracellular. Isocitrate:NADP+ oxidoreductase (EC 1.1.1.42), encoded by Cal7507_6116.
- H2O + cis-aconitate(3-) <=> isocitrate(3-) in the intracellular. isocitrate hydro-lyase (cis-aconitate-forming) (EC 4.2.1.3), encoded by Cal7507_4078.